One subsystem of 486.156 (emmamglass/ProbioticsAndWomensHealth), a genome-scale metabolic model of Neisseria lactamica: 6 reactions and 6 genes.
The model file names no subsystems; reactions are grouped by the subsystem or pathway that their identifiers have in BiGG, VMH, KEGG or MetaCyc, so a group may be only a fragment of its pathway.
The model names genes by KEGG entries, such as nla:NLA_19930. These are probably homologs, not this organism's own genes.

- S-Adenosyl-L-methionine + Malonyl-CoA <=> Malonyl-CoA methyl ester + S-Adenosyl-homocysteine in the cytosol. S-Adenosyl-L-Methionine:Malonyl-Coa O-Methyltransferase (EC 2.1.1.197), encoded by nla:NLA_19930.
- O-[S-(6-methoxycarbonylhexanoyl)pantetheine-4'-phosphoryl]-L-serine(1-) residue + H2O <=> 7-Hydroxy-7-oxoheptanoyl-[acyl-carrier protein] + Methanol in the cytosol. Pimelyl-[Acyl-Carrier Protein] Methyl Ester Hydrolase (EC 3.1.1.85), encoded by nmn:NMCC_1875.
- BIOT + ATP => Biotinyl-5-AMP + PPi in the cytosol. Biotin:CoA ligase (AMP-forming) (EC 6.2.1.11, 6.3.4.10, 6.3.4.11), encoded by nla:NLA_2470.
- Apo-[carboxylase] + Biotinyl-5-AMP <=> AMP + 2 H+ + Holo-[carboxylase] in the cytosol. Biotinyl-5'-AMP:apo-[carboxylase] ligase (AMP-forming) (EC 6.3.4.10, 6.3.4.11, 6.3.4.15), encoded by nla:NLA_2470.
- 8-Amino-7-oxononanoate + S-Adenosyl-L-methionine <=> 7-8-Diaminononanoate + S-Adenosyl-4-methylthio-2-oxobutanoate in the cytosol. 7,8-diaminonanoate transaminase (EC 2.6.1.62), encoded by nmp:NMBB_0828.
- ATP + CO2 + 7-8-Diaminononanoate => Dethiobiotin + ADP + Phosphate + 3 H+ in the cytosol. 7,8-Diaminononanoate:carbon-dioxide cyclo-ligase (EC 6.3.3.3), encoded by sgl:SG1466 or nmi:NMO_0623.

Subsystem: Biotin metabolism